AGORA2 Parabacteroides sp HGS0025: Valine, leucine, and isoleucine metabolism
Organism: Parabacteroides sp HGS0025
17 reactions and 13 genes.
Reactions are grouped by the subsystem they have in other AGORA2 strains.

1. (R)-2,3-Dihydroxy-3-methylpentanoate:NADP+ oxidoreductase (23DHMPO), EC 1.1.1.86
   (R)-2,3-Dihydroxy-3-methylpentanoate + NADP+ <=> (R)-3-Hydroxy-3-methyl-2-oxopentanoate + H+ + NADPH  (cytoplasm)
   Genes: HMPREF1212_RS03165
   MetaNetX MNXR83171

2. dihydroxy-acid dehydratase (2,3-dihydroxy-3-methylbutanoate) (DHAD1), EC 4.2.1.9
   (R)-2,3-Dihydroxy-3-methylbutanoate => 3-methyl-2-oxobutanoate + H2O  (cytoplasm)
   Genes: HMPREF1212_RS03145 or HMPREF1212_RS15175
   MetaNetX MNXR68691

3. 3-methyl-2-oxobutanoate synthase (3MOBS), EC 2.3.3.13, 4.1.3.12
   3-Carboxy-3-hydroxy-4-methylpentanoate + CoA + H+ <=> 3-methyl-2-oxobutanoate + Acetyl-CoA + H2O  (cytoplasm)
   Genes: HMPREF1212_RS03185
   MetaNetX MNXR3135

4. Valine Transaminase (VALTA), EC 2.6.1.42, 2.6.1.6
   2-Oxoglutarate + L-valine <=> 3-methyl-2-oxobutanoate + L-glutamate  (cytoplasm)
   Genes: HMPREF1212_RS14205
   KEGG R01214; MetaNetX MNXR96230

5. Isoleucine Transaminase (ILETA), EC 2.6.1.42
   2-Oxoglutarate + L-isoleucine <=> 3-methyl-2-oxopentanoate + L-glutamate  (cytoplasm)
   Genes: HMPREF1212_RS14205
   Rhea 24804; KEGG R02199; MetaNetX MNXR96228

6. Leucine Transaminase (LEUTA), EC 2.6.1.42, 2.6.1.6, 2.6.1.67
   2-Oxoglutarate + L-leucine <=> 4-methyl-2-oxopentanoate + L-glutamate  (cytoplasm)
   Genes: HMPREF1212_RS14205
   Rhea 18324; KEGG R01090; MetaNetX MNXR96229

7. Dihydroxy-acid dehydratase (2,3-dihydroxy-3-methylpentanoate) (DHAD2), EC 4.2.1.9
   (R)-2,3-Dihydroxy-3-methylpentanoate => 3-methyl-2-oxopentanoate + H2O  (cytoplasm)
   Genes: HMPREF1212_RS03145 or HMPREF1212_RS15175
   MetaNetX MNXR79704

8. (2R,3S)-3-methylmalate:NAD+ oxidoreductase (IPMD2)
   D-erythro-3-Methylmalate + NAD+ => 2-Oxobutanoate + CO2 + NADH  (cytoplasm)
   Genes: HMPREF1212_RS03210

9. (S)-2-Aceto-2-hydroxybutanoate pyruvate-lyase (carboxylating) (ACHBPL), EC 2.2.1.6
   2-Oxobutanoate + Hydroxy ethyl Thiamin diphosphate <=> (S)-2-Aceto-2-hydroxybutanoate + Thiamine diphosphate  (cytoplasm)
   Genes: HMPREF1212_RS03155 and HMPREF1212_RS03150
   MetaNetX MNXR79679

10. pyruvatethiamin diphosphate acetaldehydetransferase (ACLS_a), EC 2.2.1.6
   H+ + Pyruvate + Thiamine diphosphate => CO2 + Hydroxy ethyl Thiamin diphosphate  (cytoplasm)
   Genes: HMPREF1212_RS03150 and HMPREF1212_RS03155
   MetaNetX MNXR73600

11. 3-isopropylmalate dehydrogenase (EC 1.1.1.85) (IPMDr)
   3-Carboxy-2-hydroxy-4-methylpentanoate + NAD+ <=> 3-Carboxy-4-methyl-2-oxopentanoate + H+ + NADH  (cytoplasm)
   Genes: HMPREF1212_RS03210
   MetaNetX MNXR3132

12. 2-Oxo-4-methyl-3-carboxypentanoate decarboxylation (OMCDC), EC 1.1.1.85
   3-Carboxy-4-methyl-2-oxopentanoate + H+ => 4-methyl-2-oxopentanoate + CO2  (cytoplasm)
   MetaNetX MNXR3962

13. 3-isopropylmalate dehydratase (IPPMIa), EC 4.2.1.33
   3-Carboxy-2-hydroxy-4-methylpentanoate <=> 2-Isopropylmaleate + H2O  (cytoplasm)
   Genes: HMPREF1212_RS03195 or (HMPREF1212_RS03190 and HMPREF1212_RS03195) or HMPREF1212_RS03190
   MetaNetX MNXR3134

14. 2-isopropylmalate hydratase (IPPMIb), EC 4.2.1.33
   2-Isopropylmaleate + H2O <=> 3-Carboxy-3-hydroxy-4-methylpentanoate  (cytoplasm)
   Genes: HMPREF1212_RS03195 or (HMPREF1212_RS03195 and HMPREF1212_RS03190) or HMPREF1212_RS03190
   MetaNetX MNXR3133

15. ketol-acid reductoisomerase (2,3-dihydroxy-3-methylbutanoate) (KARA1), EC 1.1.1.86
   (R)-2,3-Dihydroxy-3-methylbutanoate + NADP+ <=> (S)-2-Acetolactate + H+ + NADPH  (cytoplasm)
   Genes: HMPREF1212_RS03165
   MetaNetX MNXR69294

16. ketol-acid reductoisomerase (2,3-dihydroxy-3-methylbutanoate) (KARA3), EC 1.1.1.86
   (R)-2,3-Dihydroxy-3-methylbutanoate + NADP+ <=> 2-Oxo-3-hydroxyisovalerate + H+ + NADPH  (cytoplasm)
   Genes: HMPREF1212_RS03165
   MetaNetX MNXR74267

17. Methylmalonyl Coenzyme A Decarboxylase (MMCD), EC 4.1.1.9
   H+ + (S)-methylmalonyl-CoA(5-) => CO2 + Propanoyl-CoA  (cytoplasm)
   Genes: HMPREF1212_RS10875 or HMPREF1212_RS04805 or HMPREF1212_RS04820
   MetaNetX MNXR74464

Genes: HMPREF1212_RS03165, HMPREF1212_RS03185, HMPREF1212_RS03155, HMPREF1212_RS03150, HMPREF1212_RS03145, HMPREF1212_RS15175, HMPREF1212_RS14205, HMPREF1212_RS03210, HMPREF1212_RS03195, HMPREF1212_RS03190, HMPREF1212_RS10875, HMPREF1212_RS04805, HMPREF1212_RS04820